One subsystem of 204.182 (emmamglass/ProbioticsAndWomensHealth), a genome-scale metabolic model of Campylobacter showae: 13 reactions and 16 genes.
The model file names no subsystems; reactions are grouped by the subsystem or pathway that their identifiers have in BiGG, VMH, KEGG or MetaCyc, so a group may be only a fragment of its pathway.
The model names genes by KEGG entries, such as crx:CRECT_2380. These are probably homologs, not this organism's own genes.

1. 2-Oxosuccinamate amidohydrolase, EC 3.5.1.-, 3.5.1.3
   2-Oxosuccinamate + H2O ⇌ NH3 + Oxaloacetate  (cytosol)
   Genes: crx:CRECT_2380

2. 2-oxoglutarate-glutamate aminotransferase, EC 2.6.1.1
   2-Oxoglutarate + L-Aspartate ⇌ L-Glutamate + Oxaloacetate  (cytosol)
   Genes: crx:CRECT_1133

3. GOGAT, EC 1.4.1.13
   NADP + 2 L-Glutamate ⇌ NADPH + 2-Oxoglutarate + L-Glutamine + H+  (cytosol)
   Genes: bbay:A4V04_07485 or rev:HUE57_11660

4. Glutamate Dehydrogenase 2, EC 1.4.1.3, 1.4.1.4
   H2O + NADP + L-Glutamate ⇌ NADPH + NH3 + 2-Oxoglutarate + H+  (cytosol)
   Genes: bbay:A4V04_07485 or rev:HUE57_11660 or ccoc:CCON33237_0145

5. 2-Oxoglutaramate amidohydrolase, EC 3.5.1.-, 3.5.1.111, 3.5.1.3
   2-Oxoglutaramate + H2O ⇌ NH3 + 2-Oxoglutarate  (cytosol)
   Genes: crx:CRECT_2380

6. GLUN, EC 3.5.1.2, 3.5.1.38, 6.3.5.4
   H2O + L-Glutamine → NH3 + L-Glutamate  (cytosol)
   Genes: crx:CRECT_2111 or crx:CRECT_0362 or haxi:HAALTHF_04080n

7. Glucosamine--Fructose-6-Phosphate Aminotransferase (Isomerizing), EC 2.6.1.16
   L-Glutamine + D-fructose-6-phosphate ⇌ L-Glutamate + D-Glucosamine phosphate  (cytosol)
   Genes: ccv:CCV52592_0218

8. Glutamate-Ammonia Ligase, EC 6.3.1.2
   ATP + NH3 + L-Glutamate → ADP + Phosphate + L-Glutamine + H+  (cytosol)
   Genes: crx:CRECT_1515

9. ASNN, EC 3.5.1.1, 3.5.1.38
   L-Asparagine + H2O → NH3 + L-Aspartate  (cytosol)
   Genes: crx:CRECT_1083

10. Aspartate Racemase, EC 5.1.1.13
   L-Aspartate ⇌ D-Aspartate  (cytosol)
   Genes: crx:CRECT_1494 or crx:CRECT_0390

11. ARGSS, EC 6.3.4.5
   ATP + L-Aspartate + Citrulline → L-Argininosuccinate + PPi + AMP + 2 H+  (cytosol)
   Genes: crx:CRECT_1433

12. 2-(Nomega-L-arginino)succinate arginine-lyase (fumarate-forming), EC 4.3.2.1
   L-Argininosuccinate ⇌ L-Arginine + Fumarate  (cytosol)
   Genes: crx:CRECT_0541

13. L-Aspartate ammonia-lyase, EC 3.5.1.38, 4.3.1.1
   L-Aspartate ⇌ NH3 + Fumarate  (cytosol)
   Genes: crx:CRECT_1496

Genes: bbay:A4V04_07485, rev:HUE57_11660, ccoc:CCON33237_0145, crx:CRECT_2380, crx:CRECT_2111, crx:CRECT_0362, haxi:HAALTHF_04080n, crx:CRECT_1133, ccv:CCV52592_0218, crx:CRECT_1494, crx:CRECT_0390, crx:CRECT_1515, crx:CRECT_1433, crx:CRECT_1496, crx:CRECT_1083, crx:CRECT_0541

Subsystem: Alanine, aspartate and glutamate metabolism